One subsystem of Path2Models BMID000000141845, a genome-scale metabolic model of Chloracidobacterium thermophilum (strain B): 58 reactions and 79 genes.
The model assigns no subsystems; reactions are grouped by the KEGG pathway of their KEGG reaction, so a group may be only a fragment of its pathway. Arrows are two-way because the pipeline did not curate directions.

- H(+) + NADH(2-) + biliverdin(2-) ⇌ bilirubin(2-) + NAD(+) in the intracellular. Bilirubin:NAD+ oxidoreductase (EC 1.3.1.24), encoded by Cabther_A1380. KEGG R02391.
- H(+) + biliverdin(2-) + NADPH ⇌ NADP(+) + bilirubin(2-) in the intracellular. Bilirubin:NADP+ oxidoreductase (EC 1.3.1.24), encoded by Cabther_A1380. KEGG R02393.
- 2 H2O + NADP(+) + divinyl protochlorophyllide a ⇌ H(+) + dioxygen + NADPH + 131-oxo-magnesium-protoporphyrin IX 13-monomethyl ester in the intracellular. magnesium-protoporphyrin-IX 13-monomethyl ester,NADPH:oxygen oxidoreductase (hydroxylating) (EC 1.14.13.81), encoded by Cabther_A1379 or Cabther_B0143 or MetaCyc_GHDQ_1379_MONOMER. KEGG R06267.
- AH2 + divinyl protochlorophyllide a ⇌ an oxidized electron acceptor + 131-oxo-magnesium-protoporphyrin IX 13-monomethyl ester in the intracellular. R06270, encoded by Cabther_B0143 or Cabther_A1379. KEGG R06270.
- AH2 + 131-oxo-magnesium-protoporphyrin IX 13-monomethyl ester ⇌ an oxidized electron acceptor + 131-hydroxy-magnesium-protoporphyrin IX 13-monomethyl ester in the intracellular. R06269, encoded by Cabther_B0143 or Cabther_A1379. KEGG R06269.
- H2O + an oxidized electron acceptor + magnesium-protoporphyrin IX 13-monomethyl ester ⇌ AH2 + 131-hydroxy-magnesium-protoporphyrin IX 13-monomethyl ester in the intracellular. R06268, encoded by Cabther_B0143 or Cabther_A1379. KEGG R06268.
- 2 H2O + NADP(+) + 131-oxo-magnesium-protoporphyrin IX 13-monomethyl ester ⇌ H(+) + dioxygen + NADPH + 131-hydroxy-magnesium-protoporphyrin IX 13-monomethyl ester in the intracellular. magnesium-protoporphyrin-IX 13-monomethyl ester,NADPH:oxygen oxidoreductase (hydroxylating) (EC 1.14.13.81), encoded by Cabther_A1379 or Cabther_B0143 or MetaCyc_GHDQ_1379_MONOMER. KEGG R06266.
- H2O + NADP(+) + 131-hydroxy-magnesium-protoporphyrin IX 13-monomethyl ester ⇌ H(+) + dioxygen + NADPH + magnesium-protoporphyrin IX 13-monomethyl ester in the intracellular. magnesium-protoporphyrin-IX 13-monomethyl ester,NADPH:oxygen oxidoreductase (hydroxylating) (EC 1.14.13.81), encoded by Cabther_A1379 or Cabther_B0143 or MetaCyc_GHDQ_1379_MONOMER. KEGG R06265.
- S-adenosyl-L-homocysteine + magnesium-protoporphyrin IX 13-monomethyl ester ⇌ S-adenosyl-L-methionine + Mg-protoporphyrin in the intracellular. S-adenosyl-L-methionine:magnesium-protoporphyrin-IX O-methyltransferase (EC 2.1.1.11), encoded by Cabther_A0890 or MetaCyc_GHDQ_890_MONOMER. KEGG R04237.
- 2 CO(2) + 2 5'-deoxyadenosine + protoporphyrinogen(2-) + 2 L-methionine zwitterion ⇌ 2 S-adenosyl-L-methionine + coproporphyrinogen III(4-) in the intracellular. coproporphyrinogen-III:S-adenosyl-L-methionine oxidoreductase(decarboxylating) (EC 1.3.99.22), encoded by Cabther_A1182 or Cabther_B0142 or Cabther_A0088 or MetaCyc_GHDQ_2415_MONOMER or MetaCyc_GHDQ_1182_MONOMER. KEGG R06895.
- S-adenosyl-L-homocysteine + Bacteriochlorophyllide d ⇌ 3-Vinylbacteriochlorophyllide d + S-adenosyl-L-methionine + H2O in the intracellular. R09062, encoded by Cabther_B0080. KEGG R09062.
- H(+) + precorrin-5(8-) + S-adenosyl-L-homocysteine ⇌ precorrin-4(8-) + S-adenosyl-L-methionine in the intracellular. S-adenosyl-L-methionine:precorrin-4 C11 methyltransferase (EC 2.1.1.133), no gene assigned. KEGG R05181.
- 2 H(+) + dioxygen + coproporphyrinogen III(4-) ⇌ 2 CO(2) + 2 H2O + protoporphyrinogen(2-) in the intracellular. Coproporphyrinogen:oxygen oxidoreductase(decarboxylating) (EC 1.3.3.3), encoded by Cabther_A0088 or Cabther_A1182 or Cabther_B0142 or MetaCyc_GHDQ_88_MONOMER. KEGG R03220.
- 4 H(+) + uroporphyrinogen III(8-) ⇌ 4 CO(2) + coproporphyrinogen III(4-) in the intracellular. Uroporphyrinogen-III carboxy-lyase (EC 4.1.1.37), encoded by Cabther_A0420 or MetaCyc_GHDQ_420_MONOMER. KEGG R03197.
- 4 H(+) + uroporphyrinogen I ⇌ 4 CO(2) + coproporphyrinogen I in the intracellular. Uroporphyrinogen I carboxy-lyase (EC 4.1.1.37), encoded by Cabther_A0420 or MetaCyc_GHDQ_420_MONOMER. KEGG R04972.
- H(+) + O-phosphonato-L-threonine(2-) ⇌ CO(2) + (R)-1-ammoniopropan-2-yl phosphate(1-) in the intracellular. L-threonine-O-3-phosphate carboxy-lyase (EC 4.1.1.81), encoded by Cabther_A0848. KEGG R06530.
- H(+) + ADP + adenosylcobinamide phosphate(1-) + phosphate ⇌ (R)-1-ammoniopropan-2-yl phosphate(1-) + ATP + adenosylcobyrate in the intracellular. adenosylcobyric acid:(R)-1-aminopropan-2-yl phosphate ligase (EC 6.3.1.10), encoded by Cabther_A0847 or MetaCyc_GHDQ_847_MONOMER. KEGG R06529.
- 4 H(+) + 4 ADP + adenosylcobyrate + 4 L-glutamate + 4 phosphate ⇌ adenosylcob(III)yrinate a,c-diamide + 4 H2O + 4 ATP + 4 L-glutamine zwitterion in the intracellular. R05225 (EC 6.3.5.10), encoded by Cabther_A0854 or MetaCyc_GHDQ_854_MONOMER. KEGG R05225.
- H(+) + ATP + Cob(I)yrinate a,c diamide ⇌ adenosylcob(III)yrinate a,c-diamide + triphosphate(4-) in the intracellular. ATP:cob(I)yrinic acid-a,c-diamide Cobeta-adenosyltransferase (EC 2.5.1.17), encoded by Cabther_B0283 or Cabther_B0426. KEGG R05220.
- H(+) + cob(I)inamide + ATP ⇌ triphosphate(4-) + adenosylcobinamide in the intracellular. ATP:cobinamide Cobeta-adenosyltransferase (EC 2.5.1.17), encoded by Cabther_B0283 or Cabther_B0426 or MetaCyc_GHDQ_2556_MONOMER or MetaCyc_GHDQ_2699_MONOMER. KEGG R07268.
- H(+) + ADP + adenosylcobinamide phosphate(1-) ⇌ ATP + adenosylcobinamide in the intracellular. R05221 (EC 2.7.1.156), encoded by Cabther_A1028 or MetaCyc_GHDQ_1028_MONOMER. KEGG R05221.
- H(+) + GTP + adenosylcobinamide ⇌ H(+) + GDP(2-) + adenosylcobinamide phosphate(1-) in the intracellular. R06558 (EC 2.7.1.156), encoded by Cabther_A1028. KEGG R06558.
- H(+) + GTP + adenosylcobinamide phosphate(1-) ⇌ diphosphate(3-) + adenosylcobinamide-GDP in the intracellular. R05222 (EC 2.7.7.62), encoded by Cabther_A1028 or MetaCyc_GHDQ_1028_MONOMER. KEGG R05222.
- H(+) + GMP(3-) + adenosylcobalamin ⇌ adenosylcobinamide-GDP + alpha-ribazole in the intracellular. R05223 (EC 2.7.8.26), encoded by Cabther_A0184 or MetaCyc_GHDQ_184_MONOMER. KEGG R05223.
- alpha-ribazole + phosphate ⇌ alpha-ribazole 5'-phosphate(2-) + H2O in the intracellular. R04594 (EC 3.1.3.73), encoded by MetaCyc_GHDQ_800_MONOMER. KEGG R04594.
- H(+) + alpha-ribazole 5'-phosphate(2-) + nicotinate ⇌ 5,6-dimethylbenzimidazole + nicotinate beta-D-ribonucleotide in the intracellular. Nicotinate-nucleotide:dimethylbenzimidazole phospho-D-ribosyltransferase (EC 2.4.2.21), encoded by Cabther_A0840 or MetaCyc_GHDQ_840_MONOMER. KEGG R04148.
- H(+) + diphosphate(3-) + chlorophyll a ⇌ H(+) + chlorophyllide a + Phytyl diphosphate in the intracellular. chlorophyllide-a:phytyl-diphosphate phytyltransferase (EC 2.5.1.62, 3.1.1.14), encoded by Cabther_A1763 or Cabther_B0037 or MetaCyc_GHDQ_2310_MONOMER or MetaCyc_GHDQ_1236_MONOMER or MetaCyc_GHDQ_1763_MONOMER. KEGG R06284.
- reduced ferredoxin + 2 ATP + chlorophyllide a ⇌ oxidized ferredoxin + 2 ADP + 2 phosphate + monovinyl protochlorophyllide a in the intracellular. ATP-dependent ferredoxin:protochlorophyllide-a 7,8-oxidoreductase (EC 1.3.7.7), encoded by Cabther_A1044 or Cabther_A1045 or Cabther_B0078. KEGG R06282.
- H(+) + NADPH + monovinyl protochlorophyllide a ⇌ NADP(+) + chlorophyllide a in the intracellular. Chlorophyllide-a:NADP+ 7,8-oxidoreductase (EC 1.3.1.33), encoded by Cabther_A1044 or Cabther_A1045 or Cabther_B0078 or MetaCyc_GHDQ_1045_MONOMER. KEGG R03845.
- reduced ferredoxin + chlorophyllide a ⇌ 3-Vinylbacteriochlorophyllide a + oxidized ferredoxin in the intracellular. 3-vinylbacteriochlorophyllide-a:ferredoxin oxidoreductase, encoded by Cabther_A0934 or Cabther_A1527 or Cabther_A1571. KEGG R09053.
- 3-Vinylbacteriochlorophyllide a + H2O ⇌ 3-Hydroxyethylbacteriochlorophyllide a in the intracellular. 3-hydroxyethylbacteriochlorophyllide-a hydro-lyase (3-vinylbacteriochlorophyllide-a-forming) (EC 4.2.1.-), encoded by Cabther_B0080. KEGG R09054.
- reduced ferredoxin + 3-hydroxyethylchlorophyllide a ⇌ oxidized ferredoxin + 3-Hydroxyethylbacteriochlorophyllide a in the intracellular. 3-hydroxyethylbacteriochlorophyllide-a:ferredoxin oxidoreductase, encoded by Cabther_A0934 or Cabther_A1527 or Cabther_A1571. KEGG R09060.
- 3-Hydroxyethylbacteriochlorophyllide a ⇌ Bacteriochlorophyllide a in the intracellular. R09055 (EC 1.-.-.-), encoded by Cabther_A1526. KEGG R09055.
- 3 H(+) + H(+) + Geranylgeranyl diphosphate + 3 NADPH + Bacteriochlorophyllide a ⇌ diphosphate(3-) + bacteriochlorophyll a + 3 NADP(+) in the intracellular. R09058, encoded by Cabther_A1763 or Cabther_B0037 or Cabther_A0150. KEGG R09058.
- H(+) + NADPH + L-glutamyl-tRNA(Glu) ⇌ (S)-4-amino-5-oxopentanoic acid zwitterion + NADP(+) + tRNA(Glu) in the intracellular. L-glutamate-semialdehyde: NADP+ oxidoreductase(L-glutamyl-tRNA(Glu)-forming) (EC 1.2.1.70), encoded by Cabther_A1499 or Cabther_B0077 or MetaCyc_GHDQ_2350_MONOMER or MetaCyc_GHDQ_1499_MONOMER. KEGG R04109.
- 5-aminolevulinate ⇌ (S)-4-amino-5-oxopentanoic acid zwitterion in the intracellular. (S)-4-Amino-5-oxopentanoate 4,5-aminomutase (EC 5.4.3.8), encoded by Cabther_A0879 or MetaCyc_GHDQ_879_MONOMER. KEGG R02272.
- 3 H(+) + Bacteriochlorophyllide b + Geranylgeranyl diphosphate + 3 NADPH ⇌ diphosphate(3-) + 3 NADP(+) + Bacterio-chlorophyll b in the intracellular. R09057, encoded by Cabther_A1763 or Cabther_B0037 or Cabther_A0150. KEGG R09057.
- H(+) + NADPH + divinyl protochlorophyllide a ⇌ NADP(+) + monovinyl protochlorophyllide a in the intracellular. chlorophyllide-a:NADP+ oxidoreductase (EC 1.3.1.33, 1.3.1.75), no gene assigned. KEGG R06896.
- H2O + heme b + Farnesyl diphosphate ⇌ diphosphate(3-) + ferroheme o in the intracellular. protoheme IX farnesyltransferase (EC 2.5.1.-), encoded by Cabther_B0230 or MetaCyc_GHDQ_2503_MONOMER. KEGG R07411.
- ferroheme o ⇌ heme a in the intracellular. R07412, encoded by Cabther_B0645. KEGG R07412.
- ATP + L-glutamate + tRNA(Glu) ⇌ diphosphate(3-) + AMP + L-glutamyl-tRNA(Glu) in the intracellular. L-glutamate:tRNA(Glu) ligase (AMP-forming) (EC 6.1.1.17, 6.1.1.24), encoded by Cabther_A0786 or MetaCyc_GHDQ_786_MONOMER. KEGG R05578.
- H(+) + chlorophyll b + diphosphate(3-) ⇌ H(+) + Phytyl diphosphate + chlorophyllide b in the intracellular. chlorophyllide-b:phytyl-diphosphate phytyltransferase (EC 2.5.1.-, 2.5.1.62), encoded by Cabther_A1763 or Cabther_B0037. KEGG R09067.
- H(+) + phytol + chlorophyllide b ⇌ chlorophyll b + H2O in the intracellular. chlorophyll chlorophyllidohydrolase (EC 3.1.1.14), encoded by Cabther_A1763 or Cabther_B0037. KEGG R09068.
- H2O + chlorophyllide a ⇌ 3-hydroxyethylchlorophyllide a in the intracellular. 3-hydroxyethylchlorophyllide-a hydro-lyase (chlorophyllide-a-forming) (EC 4.2.1.-), encoded by Cabther_B0080. KEGG R09059.
- H2O + chlorophyll a ⇌ H(+) + phytol + chlorophyllide a in the intracellular. chlorophyll chlorophyllidohydrolase (EC 3.1.1.14), encoded by Cabther_A1763 or Cabther_B0037. KEGG R05618.
- H(+) + adenosylcobinamide + ADP + phosphate ⇌ (2R)-2-hydroxypropylammonium + ATP + adenosylcobyrate in the intracellular. adenosylcobyric acid:(R)-1-aminopropan-2-ol ligase (ADP-forming) (EC 6.3.1.10), encoded by Cabther_A0847. KEGG R07302.
- H2O + adenosylcobinamide ⇌ (2R)-2-hydroxypropylammonium + adenosylcobyrate in the intracellular. adenosylcobinamide amidohydrolase (EC 3.5.1.90), encoded by Cabther_A0847. KEGG R05226.
- H(+) + ATP + cob(I)alamin ⇌ triphosphate(4-) + adenosylcobalamin in the intracellular. ATP:cob(I)alamin Co-beta-adenosyltransferase (EC 2.5.1.17), encoded by MetaCyc_GHDQ_2556_MONOMER or MetaCyc_GHDQ_2699_MONOMER. KEGG R01492.
- 2 H2O + 2 ATP + 2 L-glutamine zwitterion + hydrogenobyrinate ⇌ 2 H(+) + 2 ADP + 2 L-glutamate + 2 phosphate + hydrogenobyrinate a,c-diamide in the intracellular. R05224 (EC 6.3.5.9), encoded by Cabther_B0286 or MetaCyc_GHDQ_2559_MONOMER. KEGG R05224.
- 2 H(+) + 2 ADP + 2 L-glutamate + 2 phosphate + cob(II)yrinic acid a,c diamide(4-) ⇌ cob(II)yrinate(6-) + 2 H2O + 2 ATP + 2 L-glutamine zwitterion in the intracellular. cobyrinate:L-glutamine amido-ligase (ADP-forming) (EC 6.3.5.11), encoded by Cabther_B0286. KEGG R05815.
- H2O + ATP + Co(2+) + hydrogenobyrinate a,c-diamide ⇌ 3 H(+) + ADP + phosphate + cob(II)yrinic acid a,c diamide(4-) in the intracellular. hydrogenobyrinic-acid-a,c-diamide:cobalt cobalt-ligase (ADP-forming) (EC 6.6.1.2), encoded by Cabther_B0281 or MetaCyc_GHDQ_2554_MONOMER. KEGG R05227.
- 3 hydrogen peroxide + Protoporphyrin ⇌ protoporphyrinogen(2-) + 3 dioxygen in the intracellular. protoporphyrinogen-IX:oxygen oxidoreductase (EC 1.3.3.4), encoded by MetaCyc_GHDQ_2952_MONOMER. KEGG R03222.
- H2O + ATP + Mg(2+) + Protoporphyrin ⇌ 3 H(+) + ADP + phosphate + Mg-protoporphyrin in the intracellular. Magnesium-protoporphyrin IX chelatase (EC 6.6.1.1), encoded by Cabther_A0397 or Cabther_A0582 or Cabther_A0765 or Cabther_B0076 or MetaCyc_GHDQ_2349_MONOMER or MetaCyc_GHDQ_113_MONOMER or MetaCyc_GHDQ_397_MONOMER or MetaCyc_GHDQ_582_MONOMER or MetaCyc_GHDQ_765_MONOMER or MetaCyc_GHDQ_1208_MONOMER or MetaCyc_GHDQ_1334_MONOMER or MetaCyc_GHDQ_2273_MONOMER. KEGG R03877.
- 2 H(+) + heme b ⇌ Fe(2+) + Protoporphyrin in the intracellular. protoheme ferro-lyase (protoporphyrin-forming) (EC 4.99.1.1), encoded by Cabther_B0405 or MetaCyc_GHDQ_2678_MONOMER. KEGG R00310.
- H2O + uroporphyrinogen III(8-) ⇌ preuroporphyrinogen(8-) in the intracellular. Hydroxymethylbilane hydro-lyase(cyclizing) (EC 4.2.1.75), encoded by Cabther_A1290. KEGG R03165.
- H2O + 4 porphobilinogen(1-) ⇌ 4 NH4(+) + preuroporphyrinogen(8-) in the intracellular. porphobilinogen:(4-[2-carboxyethyl]-3-[carboxymethyl]pyrrol-2-yl)methyltransferase (hydrolysing) (EC 2.5.1.61, 4.2.1.24, 4.3.1.8), encoded by Cabther_A0446. KEGG R00084.
- H(+) + 2 H2O + porphobilinogen(1-) ⇌ 2 5-aminolevulinate in the intracellular. 5-aminolevulinate hydro-lyase (adding 5-aminolevulinate and cyclizing; porphobilinogen-forming) (EC 4.2.1.24), encoded by Cabther_A2158 or MetaCyc_GHDQ_2158_MONOMER. KEGG R00036.
- H(+) + precorrin-8X(7-) ⇌ hydrogenobyrinate in the intracellular. Precorrin 8X 11,12-methylmutase (EC 5.4.1.2), no gene assigned. KEGG R05177.

Subsystem: Porphyrin and chlorophyll metabolism